One subsystem of Cecum.out.p_ctg.gfa.seq.fa.len.circular.fa.120 (ParkinsonLab/ChickenGIT_modeling), a genome-scale metabolic model of an organism or community that the file does not name: 11 reactions and 2 genes.

1. Adenosine:phosphate alpha-D-ribosyltransferase, EC 2.4.2.1
   Phosphate + Adenosine <-> Ribose 1-phosphate + Adenine  (cytosol)
   Genes: Cecum_out_p_ctg_gfa_seq_fa_len_circular__963538_964224

2. Deoxyadenosine:orthophosphate ribosyltransferase, EC 2.4.2.1
   Phosphate + Deoxyadenosine <-> Adenine + deoxyribose-1-phosphate  (cytosol)
   Genes: Cecum_out_p_ctg_gfa_seq_fa_len_circular__963538_964224

3. Deoxyguanosine:orthophosphate ribosyltransferase, EC 2.4.2.2, 2.4.2.4
   Phosphate + Deoxyguanosine <-> deoxyribose-1-phosphate + Guanine  (cytosol)
   Genes: Cecum_out_p_ctg_gfa_seq_fa_len_circular__963538_964224 or Cecum_out_p_ctg_gfa_seq_fa_len_circular__965833_967020

4. guanosine:phosphate alpha-D-ribosyltransferase, EC 2.4.2.1
   Phosphate + Guanosine <-> Ribose 1-phosphate + Guanine  (cytosol)
   Genes: Cecum_out_p_ctg_gfa_seq_fa_len_circular__963538_964224

5. inosine:phosphate alpha-D-ribosyltransferase, EC 2.4.2.1
   Phosphate + Inosine <-> Ribose 1-phosphate + HYXN  (cytosol)
   Genes: Cecum_out_p_ctg_gfa_seq_fa_len_circular__963538_964224

6. Deoxyinosine:orthophosphate ribosyltransferase, EC 2.4.2.2, 2.4.2.4
   Phosphate + Deoxyinosine <-> deoxyribose-1-phosphate + HYXN  (cytosol)
   Genes: Cecum_out_p_ctg_gfa_seq_fa_len_circular__963538_964224 or Cecum_out_p_ctg_gfa_seq_fa_len_circular__965833_967020

7. deoxyuridine:orthophosphate 2-deoxy-D-ribosyltransferase, EC 2.4.2.2, 2.4.2.4
   Phosphate + Deoxyuridine <-> Uracil + deoxyribose-1-phosphate  (cytosol)
   Genes: Cecum_out_p_ctg_gfa_seq_fa_len_circular__963538_964224 or Cecum_out_p_ctg_gfa_seq_fa_len_circular__965833_967020

8. purine-nucleoside:phosphate ribosyltransferase, EC 2.4.2.1
   Phosphate + Nebularine <-> Ribose 1-phosphate + Purine  (cytosol)
   Genes: Cecum_out_p_ctg_gfa_seq_fa_len_circular__963538_964224

9. N-Ribosylnicotinamide:orthophosphate ribosyltransferase, EC 2.4.2.1
   Phosphate + N-Ribosylnicotinamide -> H+ + Ribose 1-phosphate + Nicotinamide  (cytosol)
   Genes: Cecum_out_p_ctg_gfa_seq_fa_len_circular__963538_964224

10. Nicotinate D-ribonucleoside:orthophosphate ribosyltransferase, EC 2.4.2.1
   Phosphate + Nicotinate D-ribonucleoside -> H+ + Ribose 1-phosphate + Niacin  (cytosol)
   Genes: Cecum_out_p_ctg_gfa_seq_fa_len_circular__963538_964224

11. Xanthosine:orthophosphate ribosyltransferase, EC 2.4.2.1
   Phosphate + Xanthosine -> Ribose 1-phosphate + XAN  (cytosol)
   Genes: Cecum_out_p_ctg_gfa_seq_fa_len_circular__963538_964224

Subsystem: xanthine and xanthosine salvage